Arginine and proline metabolism in Escherichia coli KTE25
Subsystem of AGORA2 Escherichia coli KTE25, a genome-scale metabolic model of Escherichia coli KTE25, version 2.01. It holds 45 reactions and 73 genes.

reaction | equation | compartment | EC | gene rule | PMID
1-Pyrroline-4-hydroxy-2-carboxylate aminohydrolase (decyclizing) | 1-Pyrroline-4-hydroxy-2-carboxylate + Water + proton <=> 2,5-Dioxopentanoate + Ammonium | cytosol | 3.5.4.22 | WEI_RS17495 | -
5-deoxyadenosine nuclosidase | 5-Deoxyadenosine + Water => 5-deoxyribose + Adenine | cytosol | - | - | -
Trans-aconitate methyltransferase | trans-Aconitate + S-Adenosyl-L-methionine => E-3-carboxy-2-pentenedioate 6-methyl ester + S-Adenosyl-L-homocysteine | cytosol | 2.1.1.144 | WEI_RS12255 or WP_001524715.1 | -
S-Adenosyl-L-methionine:[myelin-basic-protein]-arginine N-omega methyltransferase | S-Adenosyl-L-methionine + [Myeline basic protein] L-arginine <=> S-Adenosyl-L-homocysteine + proton + [Myeline basic protein] N(omega)-methyl-L-arginine | cytosol | - | WP_001523647.1 | -
acetylornithine transaminase | N(2)-acetyl-L-ornithine + 2-Oxoglutarate <=> 2-acetamido-5-oxopentanoate + L-glutamate | cytosol | 2.6.1.11 | 1169344.3.260_7.peg | -
glutamate 5-kinase | ATP + L-glutamate => ADP + L-Glutamate 5-phosphate | cytosol | 2.7.2.11 | 1169344.3.1031.peg | -
Glutamate-5-semialdehyde dehydrogenase, reversible | L-Glutamate 5-phosphate + proton + Nicotinamide adenine dinucleotide phosphate - reduced <=> L-Glutamate 5-semialdehyde + Nicotinamide adenine dinucleotide phosphate + hydrogenphosphate | cytosol | 1.2.1.41 | 1169344.3.1032.peg | -
ornithine transacetylase | N(2)-acetyl-L-ornithine + L-glutamate <=> N-acetyl-L-glutamate(2-) + Ornithine | cytosol | 2.3.1.35 | 1169344.3.259_17.peg | -
acetylglutamate kinase | N-acetyl-L-glutamate(2-) + ATP => N-acetyl-L-gamma-glutamyl phosphate(3-) + ADP | cytosol | 2.7.2.8 | (WP_001385602.1 or WEI_RS22015) or (WP_001385602.1 or WEI_RS22015) | -
L-Arginine:glycine amidinotransferase | 4-Aminobutanoate + L-arginine <=> 4-Guanidinobutanoate + Ornithine | cytosol | - | WEI_RS19650 or WEI_RS07225 or WEI_RS22080 or WEI_RS15440 | -
4-Guanidinobutanoate amidinohydrolase | 4-Guanidinobutanoate + Water <=> 4-Aminobutanoate + Urea | cytosol | - | WEI_RS17755 or WP_001295811.1 | -
Adenosylmethionine Decarboxylase | S-Adenosyl-L-methionine + proton => S-Adenosylmethioninamine + Carbon dioxide | cytosol | 4.1.1.50 | WEI_RS19065 | -
allophanate hydrolase | Allophanate + Water + 3 proton => 2 Carbon dioxide + 2 Ammonium | cytosol | 3.5.1.54 | WP_001524302.1 or (WEI_RS15945 and WEI_RS15950) | -
amidase | 4-Guanidinobutanamide + Water => 4-Guanidinobutanoate + Ammonium | cytosol | 3.5.1.4 | WEI_RS18425 | -
amidase | Water + 2-Phenylacetamide => Ammonium + phenylacetate | cytosol | 3.5.1.4 | WEI_RS18425 | -
amidase | Acetamide + Water => Acetate + Ammonium | cytosol | 3.5.1.4 | WEI_RS18425 | -
amidase | Acrylamide + Water => acrylate + Ammonium | cytosol | 3.5.1.4 | WEI_RS18425 | -
Arginine deiminase | L-arginine + Water => L-citrulline + Ammonium | cytosol | 3.5.3.6 | (WP_001314369.1 or WEI_RS20250) or (WP_001314369.1 or WEI_RS20250) | -
arginine decarboxylase | L-arginine + proton => agmatinium(2+) + Carbon dioxide | cytosol | 4.1.1.19 | WEI_RS21080 or WEI_RS04795 or (WP_001523719.1 or WP_001295380.1) | -
agmatinase | agmatinium(2+) + Water => Putrescine + Urea | cytosol | 3.5.3.11 | WEI_RS04805 or WP_000105562.1 | -
Spermidine:putrescine 4-aminobutyltransferase | Putrescine + Spermidine <=> trimethylenediaminium + Homospermidine | cytosol | - | WEI_RS22125 or WP_000197203.1 | -
Putrescine:putrescine 4-aminobutyltransferase (ammonia-forming) | 2 Putrescine <=> Homospermidine + Ammonium | cytosol | - | WP_000197203.1 or WEI_RS22125 | -
Putrescine Transaminase | 2-Oxoglutarate + Putrescine => 4-Aminobutanal + L-glutamate | cytosol | 2.6.1.29 | WEI_RS03935 or WP_001297164.1 | -
Arginine racemase | L-arginine <=> D-arginine | cytosol | - | WEI_RS08035 or WEI_RS00055 | -
Arginine succinyltransferase | L-arginine + Succinyl-CoA => Coenzyme A + proton + N2-Succinyl-L-arginine | cytosol | 2.3.1.109 | WP_001524783.1 or WEI_RS11350 | -
Succinylarginine dihydrolase | 2 Water + 2 proton + N2-Succinyl-L-arginine => Carbon dioxide + 2 Ammonium + N2-Succinyl-L-ornithine | cytosol | 2.6.1.69 | (WEI_RS11360 or WP_001524782.1) or (WEI_RS20250 or WP_001314369.1) | -
Succinylornithine transaminase | 2-Oxoglutarate + N2-Succinyl-L-ornithine => L-glutamate + N2-Succinyl-L-glutamate 5-semialdehyde | cytosol | 2.6.1.81 | WEI_RS11345 | -
Succinylglutamic semialdehyde dehydrogenase | Water + Nicotinamide adenine dinucleotide + N2-Succinyl-L-glutamate 5-semialdehyde => 2 proton + Nicotinamide adenine dinucleotide - reduced + N2-Succinyl-L-glutamate | cytosol | 1.2.1.71 | WEI_RS11355 | -
Succinylglutamate desuccinylase | Water + N2-Succinyl-L-glutamate => L-glutamate + Succinate | cytosol | 3.5.1.96 | (WEI_RS11365 or WP_001524781.1) or (WP_001524781.1 or WEI_RS11365) | -
Carbamate kinase | ATP + Carbon dioxide + Ammonium <=> ADP + Carbamoyl phosphate + 2 proton | cytosol | 2.7.2.2 | WP_000855408.1 or WP_000037984.1 or WEI_RS20245 or WEI_RS00185 or WEI_RS17810 or WP_000240546.1 or WP_000428627.1 or WP_000661637.1 or WEI_RS16970 | -
N-acetylornithine carbamoyltransferase | N(2)-acetyl-L-ornithine + Carbamoyl phosphate => N-Acetyl-L-citrulline + hydrogenphosphate | cytosol | 2.1.3.9 | WP_000087313.1 or WEI_RS07220 or WP_001525964.1 or WP_000098615.1 or WEI_RS04815 or WEI_RS00210 | -
Creatinine iminohydrolase | creatinine + Water + proton <=> N-Methylhydantoin + Ammonium | cytosol | - | WP_001176294.1 or WEI_RS13095 | -
L-Erythro-4-Hydroxyglutamate:2-Oxoglutarate Aminotransferase | 2-Oxoglutarate + erythro-4-hydroxy-L-glutamate(1-) => 4-hydroxy-2-oxoglutarate(2-) + L-glutamate | cytosol | 2.6.1.1 | WP_000462693.1 or WEI_RS14940 | -
2-dehydro-3-deoxy-phosphogluconate aldolase | 4-hydroxy-2-oxoglutarate(2-) <=> glyoxylate + Pyruvate | cytosol | 4.1.2.14 | (WEI_RS10875 and WEI_RS10875) or WEI_RS10875 | -
gamma-glutamyl-gamma aminobutyric acid dehydrogenase | gamma-glutamyl-gamma-butyraldehyde + Water + Nicotinamide adenine dinucleotide phosphate <=> gamma-glutamyl-gamma aminobutyric acid + 2 proton + Nicotinamide adenine dinucleotide phosphate - reduced | cytosol | 1.2.1.- | WP_000799949.1 or WP_001289165.1 or WEI_RS02260 | -
Gamma-glutamyl-gamma aminobutyric acid dehydrogenase, NAD | gamma-glutamyl-gamma-butyraldehyde + Water + Nicotinamide adenine dinucleotide <=> gamma-glutamyl-gamma aminobutyric acid + 2 proton + Nicotinamide adenine dinucleotide - reduced | cytosol | 1.2.1.- | WP_001289165.1 or WP_000799949.1 or WEI_RS02260 | -
methylthioadenosine nucleosidase | 5-Methylthioadenosine + Water => 5-Methylthio-D-ribose + Adenine | cytosol | 3.2.2.16 | WEI_RS18840 and WEI_RS18840 | -
L-ProlineNADP+ 5-oxidoreductase | Nicotinamide adenine dinucleotide phosphate + L-proline <=> 1-Pyrroline-5-carboxylate + 2 proton + Nicotinamide adenine dinucleotide phosphate - reduced | cytosol | 1.5.1.2 | WP_001524147.1 or WEI_RS17625 | -
L-ProlineNAD+ 5-Oxidoreductase | Nicotinamide adenine dinucleotide + L-proline => 1-Pyrroline-5-carboxylate + 2 proton + Nicotinamide adenine dinucleotide - reduced | cytosol | 1.5.1.2, 1.5.99.8 | WP_001524147.1 or WEI_RS17625 | -
Proline Dehydrogenase | Flavin adenine dinucleotide oxidized + L-proline => 1-Pyrroline-5-carboxylate + Flavin adenine dinucleotide reduced + proton | cytosol | 1.5.-.-, 1.5.99.8 | WEI_RS14590 | -
Proline dehydrogenase (trans-4-Hydroxy-L-proline) | trans-4-hydroxy-L-proline + Flavin adenine dinucleotide oxidized <=> L-1-Pyrroline-3-hydroxy-5-carboxylate + Flavin adenine dinucleotide reduced + proton | cytosol | 1.5.99.8 | WEI_RS14590 | -
Glutathionylspermidine amidase | Glutathionylspermidine + Water => Reduced glutathione + Spermidine | cytosol | 3.5.1.78 | WEI_RS04410 | -
Glutathionylspermidine synthetase | ATP + Reduced glutathione + Spermidine => ADP + Glutathionylspermidine + proton + hydrogenphosphate | cytosol | 6.3.1.8 | WEI_RS04410 | -
Spermidine acetyltransferase | Acetyl-CoA + Spermidine => N(1)-acetylspermidinium(2+) + Coenzyme A + proton | cytosol | 2.3.1.57 | WP_001138584.1 or WEI_RS12125 | -
Spermidine acetyltransferase (N8) | Acetyl-CoA + Spermidine => Coenzyme A + proton + N(8)-acetylspermidinium(2+) | cytosol | 2.3.1.57, 2.6.1.29 | WEI_RS12125 or WP_001138584.1 | -